One subsystem of Model Exported from COBRA Toolbox (emilpaulitz/PCM), a genome-scale metabolic model of an organism or community that the file does not name: 13 reactions and 3 genes.

1. NAD+ phosphohydrolase
   H2O, water + NAD+ → Adenosine 5-monophosphate + 2 H+, proton + Nicotinamide D-ribonucleotide  (chloroplast)
   Genes: ATKyr_1_5G27680
   Note: Imported from aragem model, gpr from Uniprot

2. ATP:nicotinamide-nucleotide adenylyltransferase
   Adenosine 5-triphosphate + H+, proton + Nicotinamide D-ribonucleotide → Diphosphate, Pyrophosphate + NAD+  (chloroplast)
   Note: Evidence and GPR from Uniprot or BRENDA

3. nicotinamide amidohydrolase
   H2O, water + H+, proton + Nicotinamide → Nicotinate + Ammonia  (chloroplast)
   Note: Evidence and GPR from Uniprot or BRENDA

4. 5-phospho-alpha-D-ribose 1-diphosphate:nicotinate ligase (ADP, diphosphate-forming)
   H2O, water + Adenosine 5-triphosphate + Nicotinate + 5-Phosphoribosyl 1-pyrophosphate → Adenosine 5-diphosphate + Orthophosphate + Diphosphate, Pyrophosphate + H+, proton + Nicotinic acid ribonucleotide  (chloroplast)
   Note: Evidence and GPR from Uniprot or BRENDA

5. ATP:nicotinamide-nucleotide adenylyltransferase
   Adenosine 5-triphosphate + H+, proton + Nicotinic acid ribonucleotide → Diphosphate, Pyrophosphate + Deamino-NAD+  (chloroplast)
   Note: Evidence and GPR from Uniprot or BRENDA

6. deamido-NAD+:ammonia ligase (AMP-forming)
   Adenosine 5-triphosphate + Deamino-NAD+ + Ammonia → Adenosine 5-monophosphate + Diphosphate, Pyrophosphate + H+, proton + NAD+  (chloroplast)
   Note: Evidence and GPR from Uniprot or BRENDA

7. deamido-NAD+:L-glutamine amido-ligase (AMP-forming)
   H2O, water + Adenosine 5-triphosphate + Glutamine + Deamino-NAD+ → Adenosine 5-monophosphate + Diphosphate, Pyrophosphate + Glutamate + H+, proton + NAD+  (chloroplast)
   Note: Evidence and GPR from Uniprot or BRENDA

8. deamino-NAD+ nucleotidohydrolase
   H2O, water + Deamino-NAD+ → Adenosine 5-monophosphate + 2 H+, proton + Nicotinic acid ribonucleotide  (chloroplast)
   Genes: ATKyr_1_5G27680
   Note: Imported from aragem model, gpr from Uniprot

9. NADPH:NAD+ oxidoreductase
   NADPH + NAD+ → NADH + NADP+  (chloroplast)

10. NADPH:NAD+ oxidoreductase (reversible)
   NADH + NADP+ → NADPH + NAD+  (chloroplast)

11. NADP+ 2'-phosphohydrolase
   H2O, water + NADP+ → Orthophosphate + NAD+  (chloroplast)
   Genes: ATKyr_1_2G29460
   Note: Evidence and GPR from Uniprot or BRENDA

12. L-aspartate:oxygen oxidoreductase, EC 1.4.3.16
   O2, oxygen + Aspartate → Hydrogen peroxide + iminoaspartate  (chloroplast)
   Genes: ATKyr_1_5G22530

13. succinate-semialdehyde:NAD+ oxidoreductase
   H2O, water + Succinate semialdehyde + NAD+ → NADH + Succinate + H+, proton  (chloroplast)
   Note: Evidence and GPR from Uniprot or BRENDA

Genes: ATKyr_1_5G27680, ATKyr_1_2G29460, ATKyr_1_5G22530

Subsystem: Nicotinate and nicotinamide metabolism